One subsystem of blankName (QuantitativeBiology/ai-hackathon-humangem), a genome-scale metabolic model of Homo sapiens: 11 reactions and 7 genes.

1. pyridoxal-5'-phosphate phosphohydrolase, EC 3.1.3.74
   H2O + pyridoxal-phosphate → Pi + pyridoxal  (cytosol)
   Genes: SH3BP1 or PHOSPHO2 or KLHL23 or PDXP
   Evidence: PMID 1322411, 14522954

2. ATP:pyridoxal 5'-phosphotransferase, EC 2.7.1.35
   ATP + pyridoxal → ADP + H+ + pyridoxal-phosphate  (cytosol)
   Genes: PDXK
   Evidence: PMID 6088736

3. pyridoxine:oxygen oxidoreductase (deaminating), EC 1.1.3.12, 1.4.3.5
   H2O2 + pyridoxal ⇌ O2 + pyridoxine  (cytosol)
   Genes: PNPO
   Evidence: PMID 6088736, 9601034

4. ATP:pyridoxine 5'-phosphotransferase, EC 2.7.1.35
   ATP + pyridoxine → ADP + H+ + pyridoxine-phosphate  (cytosol)
   Genes: PDXK
   Evidence: PMID 6088736

5. pyridoxine 5'-phosphate:oxygen oxidoreductase, EC 1.4.3.5
   O2 + pyridoxine-phosphate → H2O2 + pyridoxal-phosphate  (cytosol)
   Genes: PNPO
   Evidence: PMID 6088736, 9601034

6. pyridoxine-5'-phosphate phosphohydrolase, EC 3.1.3.74
   H2O + pyridoxine-phosphate → Pi + pyridoxine  (cytosol)
   Genes: PHOSPHO2 or PDXP

7. pyridoxal:oxygen 4-oxidoreductase, EC 1.2.3.1
   H2O + O2 + pyridoxal → 4-pyridoxate + H2O2  (cytosol)
   Genes: AOX1

8. ATP:pyridoxal 5'-phosphotransferase, EC 2.7.1.35
   ATP + pyridoxamine → ADP + H+ + pyridoxamine-phosphate  (cytosol)
   Genes: PDXK
   Evidence: PMID 6088736

9. pyridoxamine-5'-phosphate:oxygen oxidoreductase (deaminating), EC 1.4.3.5
   H2O + O2 + pyridoxamine-phosphate → H+ + H2O2 + NH3 + pyridoxal-phosphate  (cytosol)
   Genes: PNPO
   Evidence: PMID 6088736, 9601034

10. pyridoxamine-5'-phosphate phosphohydrolase, EC 3.1.3.74
   H2O + pyridoxamine-phosphate → Pi + pyridoxamine  (cytosol)
   Genes: PHOSPHO2 or PDXP

11. pyridoxamine:oxygen oxidoreductase (deaminating), EC 1.4.3.5
   H2O + O2 + pyridoxamine → H+ + H2O2 + NH3 + pyridoxal  (cytosol)
   Genes: PNPO
   Evidence: PMID 6088736, 9601034

Subsystem: Vitamin B6 metabolism